AGORA2 Escherichia coli KTE80: Folate metabolism
Organism: Escherichia coli KTE80
29 reactions and 33 genes.

- chorismate + L-glutamine -> 4-amino-4-deoxychorismate + L-glutamate in the cytosol. 4-amino-4-deoxychorismate synthase (EC 2.6.1.85), encoded by 1182687.3.1963_22.peg or 1182687.3.3719_21.peg.
- 4-amino-4-deoxychorismate -> 4-Aminobenzoate + H+ + Pyruvate in the cytosol. 4-aminobenzoate synthase (EC 4.1.3.38), encoded by 1182687.3.1111.peg.
- 2-Amino-4-hydroxy-6-hydroxymethyl-7,8-dihydropteridine + 4-Aminobenzoate -> Dihydropteroate + H2O in the cytosol. dihydropteroate synthase (EC 2.5.1.15), encoded by (A1UW_RS13955 or WP_000764731.1) or WP_000445212.1.
- ATP + Dihydropteroate + L-glutamate -> ADP + 7,8-Dihydrofolate + H+ + phosphate in the cytosol. dihydrofolate synthase (EC 6.3.2.12), encoded by 1182687.3.2542_11_19.peg.
- 7,8-Dihydrofolate + NADP+ <-> Folate + NADPH in the cytosol. dihydrofolate reductase (EC 1.5.1.3), encoded by A1UW_RS22425 or (WP_000624375.1 or A1UW_RS0126250).
- 7,8-Dihydrofolate + H+ + NADPH <-> NADP+ + 5,6,7,8-Tetrahydrofolate in the cytosol. Dihydrofolate Reductase (EC 1.5.1.3), encoded by 1182687.3.2858_12.peg or 1182687.3.5070_12.peg.
- 5-formyltetrahydrofolate(2-) + L-glutamate <-> H+ + N-Formyl-L-glutamate + 5,6,7,8-Tetrahydrofolate in the cytosol. 5-Formyltetrahydrofolate:L-glutamate N-formiminotransferase, encoded by WP_000004443.1 or A1UW_RS13460.
- ATP + L-glutamate + 5,6,7,8-Tetrahydrofolate -> ADP + H+ + phosphate + Tetrahydrofolyl-[Glu](2) in the cytosol. TetrahydrofolateL-glutamate gamma-ligase (ADP-forming) (EC 6.3.2.17), encoded by 1182687.3.2542_11_19.peg.
- 5-Formiminotetrahydrofolate + L-glutamate <-> N-Formimidoyl-L-glutamate + H+ + 5,6,7,8-Tetrahydrofolate in the cytosol. Glutamate formiminotransferase (EC 2.1.2.5) @ Glutamate formyltransferase, encoded by A1UW_RS13460 or WP_000004443.1.
- Glycine + NAD+ + 5,6,7,8-Tetrahydrofolate -> CO2 + 5,10-Methylenetetrahydrofolate + NADH + Ammonium in the cytosol. Glycine Cleavage System (EC 2.1.2.10), encoded by WP_001028614.1 or A1UW_RS17880.
- 5-Methyltetrahydrofolate + NADP+ <-> 2 H+ + 5,10-Methylenetetrahydrofolate + NADPH in the cytosol. methylenetetrahydrofolate reductase NADPH2 (EC 1.5.1.20), encoded by A1UW_RS09810 or WP_000007512.1.
- 5,10-Methylenetetrahydrofolate + NADP+ <-> 5,10-Methenyltetrahydrofolate + NADPH in the cytosol. Methylenetetrahydrofolate Dehydrogenase (NADP) (EC 1.5.1.5), encoded by A1UW_RS04250 and A1UW_RS04250.
- 5-formyltetrahydrofolate(2-) + H+ <-> H2O + 5,10-Methenyltetrahydrofolate in the cytosol. aminomethyltransferase, encoded by WP_001028614.1 or A1UW_RS17880.
- H2O + 5,10-Methenyltetrahydrofolate <-> 10-Formyltetrahydrofolate + H+ in the cytosol. Methenyltetrahydrofolate Cyclohydrolase (EC 3.5.4.9), encoded by A1UW_RS04250 and A1UW_RS04250.
- 10-Formyltetrahydrofolate + ATP + 4 L-glutamate -> 10-formyltetrahydrofolate-[Glu](5) + ADP + 3 H2O + H+ + phosphate in the cytosol. Folylpolyglutamate Synthetase (10Fthf) (EC 6.3.2.17), encoded by A1UW_RS18665 and A1UW_RS18665.
- 10-Formyltetrahydrofolate + H2O -> Formate + H+ + 5,6,7,8-Tetrahydrofolate in the cytosol. formyltetrahydrofolate deformylase (EC 3.5.1.10), encoded by A1UW_RS00350 or WP_000555849.1.
- N2-Formyl-N1-(5-phospho-D-ribosyl)glycinamide + 2 H+ + 5,6,7,8-Tetrahydrofolate <-> N1-(5-Phospho-D-ribosyl)glycinamide + H2O + 5,10-Methenyltetrahydrofolate in the cytosol. rxn03005, encoded by WP_001028614.1 or A1UW_RS17880.
- 2-Amino-4-hydroxy-6-hydroxymethyl-7,8-dihydropteridine diphosphate + 4-Aminobenzoate -> Dihydropteroate + Diphosphate in the cytosol. dihydropteroate synthase (EC 2.5.1.15), encoded by 1182687.3.3562.peg.
- 7,8-dihydroneopterin 3-triphosphate(4-) + 3 H2O -> Dihydroneopterin + 2 H+ + 3 phosphate in the cytosol. alkaline phosphatase (Dihydroneopterin) (EC 3.1.3.1), encoded by WP_000814390.1 or A1UW_RS04990.
- Dihydroneopterin -> 2-Amino-4-hydroxy-6-hydroxymethyl-7,8-dihydropteridine + glycolaldehyde in the cytosol. dihydroneopterin aldolase (EC 4.1.2.25), encoded by 1182687.3.3441_7.peg.
- 2-Amino-4-hydroxy-6-hydroxymethyl-7,8-dihydropteridine + ATP -> 2-Amino-4-hydroxy-6-hydroxymethyl-7,8-dihydropteridine diphosphate + AMP + H+ in the cytosol. 2-amino-4-hydroxy-6-hydroxymethyldihydropteridine diphosphokinase (EC 2.7.6.3), encoded by 1182687.3.5165.peg.
- meso-2,6-Diaminoheptanedioate + H2O + NADP+ <-> H+ + L-2-Amino-6-oxopimelate + NADPH + Ammonium in the cytosol. Meso-diaminopimelate D-dehydrogenase (EC 1.4.1.16), encoded by 1182687.3.3060.peg.
- 7,8-dihydroneopterin 3-triphosphate(4-) + H2O -> Dihydroneopterin monophosphate + H+ + Diphosphate in the cytosol. Dihydroneopterin triphosphate pyrophosphatase (EC 3.6.1.-), no gene assigned.
- Dihydroneopterin monophosphate + H2O -> Dihydroneopterin + phosphate in the cytosol. Dihydroneopterin monophosphate dephosphorylase (EC 3.6.1.-), no gene assigned.
- 5-formyltetrahydrofolate(2-) + ATP -> ADP + 5,10-Methenyltetrahydrofolate + phosphate in the cytosol. 5-Formethyltetrahydrofolate Cyclo-Ligase (EC 6.3.3.2), encoded by A1UW_RS15810 or WP_000192751.1.
- GTP + H2O -> Formamidopyrimidine nucleoside triphosphate in the cytosol. GTP 7, 8-8, 9-Dihydrolase (EC 3.5.4.16), encoded by A1UW_RS19465 or (A1UW_RS11175 or WP_001065715.1).
- Formamidopyrimidine nucleoside triphosphate + H2O -> 2,5-Diaminopyrimidine nucleoside triphosphate + Formate + H+ in the cytosol. Formamidopyrimidine Nucleoside Triphosphate 7, 8-8, 9-Dihydrolase (EC 3.5.4.16), encoded by A1UW_RS19465 or (WP_001065715.1 or A1UW_RS11175).
- 2,5-Diaminopyrimidine nucleoside triphosphate -> 2,5-Diamino-6-(5-triphosphoryl-3,4-trihydroxy-2-oxopentyl)- amino-4-oxopyrimidine in the cytosol. GTP 7, 8-8, 9-Dihydrolase (EC 3.5.4.16), encoded by A1UW_RS19465 or (A1UW_RS11175 or WP_001065715.1).
- 7,8-dihydroneopterin 3-triphosphate(4-) + H2O -> 2,5-Diamino-6-(5-triphosphoryl-3,4-trihydroxy-2-oxopentyl)- amino-4-oxopyrimidine in the cytosol. 2-Amino-4-Hydroxy-6- (Erythro-1, 2, 3-Trihydroxypropyl) Dihydropteridine Triphosphate 7, 8-8, 9-Dihydrolase (EC 3.5.4.16), encoded by A1UW_RS19465 or (A1UW_RS11175 or WP_001065715.1).

Genes: WP_000004443.1, A1UW_RS13460, 1182687.3.1111.peg, 1182687.3.1963_22.peg, 1182687.3.3719_21.peg, WP_000814390.1, A1UW_RS04990, 1182687.3.3060.peg, A1UW_RS22425, WP_000624375.1, A1UW_RS0126250, 1182687.3.2858_12.peg, 1182687.3.5070_12.peg, 1182687.3.2542_11_19.peg, 1182687.3.3441_7.peg, A1UW_RS13955, WP_000764731.1, WP_000445212.1, 1182687.3.3562.peg, WP_001028614.1, A1UW_RS17880, A1UW_RS18665, A1UW_RS15810, WP_000192751.1, A1UW_RS00350, WP_000555849.1, 1182687.3.5165.peg, A1UW_RS09810, WP_000007512.1, A1UW_RS04250, A1UW_RS19465, A1UW_RS11175, WP_001065715.1